Peptidoglycan biosynthesis in an organism or community that the file does not name
Subsystem of FSW8-bin-3 (celawson87/reverseEcology), a genome-scale metabolic model of an organism or community that the file does not name. It holds 6 reactions and 4 genes.
The model file names no subsystems; reactions are grouped by the subsystem or pathway that their identifiers have in BiGG, VMH, KEGG or MetaCyc, so a group may be only a fragment of its pathway.

reaction | equation | compartment | EC | gene rule | PMID
rxn02009_c: UDP N acetylmuramoyl L alanyl D glutamate L lysine gamma ligase ADP forming | ATP + L-Lysine + UDP-N-acetylmuramoyl-L-alanyl-D-glutamate <-> ADP + Phosphate + H+ + UDP-N-acetylmuramoyl-L-alanyl-D-glutamyl-L-lysine | cytosol | 6.3.2.7 | FSW8-bin-3_CDS_2487 | -
rxn03901_c: Undecaprenyl-diphosphate phosphohydrolase | H2O + Bactoprenyl diphosphate -> Phosphate + 2 H+ + Undecaprenylphosphate | cytosol | 3.6.1.27 | FSW8-bin-3_CDS_2303 | -
rxn03903_c: UDPMurAcoyl L Ala D gamma Glu L Lys D Ala D Ala undecaprenyl phosphate phospho N acetylmuramoyl pentapeptide transferase | Undecaprenylphosphate + UDPMurAc(oyl-L-Ala-D-gamma-Glu-L-Lys-D-Ala-D-Ala) <-> UMP + MurAc(oyl-L-Ala-D-gamma-Glu-L-Lys-D-Ala-D-Ala)-diphospho- undecaprenol | cytosol | 2.7.8.13 | FSW8-bin-3_CDS_2858 | -
rxn03904_c: UDP N acetylmuramoyl L alanyl gamma D glutamyl meso 2 6 diaminopimeloyl D alanyl D alanine undecaprenyl phosphate phospho N acetylmuramoyl pentapeptide transferase | Undecaprenylphosphate + UDP-N-acetylmuramoyl-L-alanyl-D-glutamyl-6-carboxy-L-lysyl-D-alanyl- D-alanine <-> UMP + Undecaprenyl-diphospho-N-acetylmuramoyl-L-alanyl-D-glutamyl-meso-2-6-diaminopimeloyl-D-alanyl-D-alanine | cytosol | 2.7.8.13 | FSW8-bin-3_CDS_2858 | -
rxn03408_c: UDP N acetyl D glucosamine undecaprenyl diphospho N acetylmuramoyl L alanyl gamma D glutamyl meso 2 6 diaminopimeloyl D alanyl D alanine 4 beta N acetylglucosaminlytransferase | UDP-N-acetylglucosamine + Undecaprenyl-diphospho-N-acetylmuramoyl-L-alanyl-D-glutamyl-meso-2-6-diaminopimeloyl-D-alanyl-D-alanine <-> UDP + Undecaprenyl-diphospho-N-acetylmuramoyl--N-acetylglucosamine-L-ala-D-glu-meso-2-6-diaminopimeloyl-D-ala-D-ala | cytosol | 2.4.1.227 | FSW8-bin-3_CDS_2862 | -
rxn03933_c: UDP N acetyl D glucosamine N acetyl alpha D muramyloyl L Ala gamma D Glu L Lys D Ala D Ala diphosphoundecaprenol 4 beta N acetylglucosaminlytransferase | UDP-N-acetylglucosamine + MurAc(oyl-L-Ala-D-gamma-Glu-L-Lys-D-Ala-D-Ala)-diphospho- undecaprenol <-> UDP + Undecaprenyl-diphospho-N-acetylmuramoyl-(N-acetylglucosamine)-L-alanyl-gamma-D-glutamyl-L-lysyl-D-alanyl-D-alanine | cytosol | 2.4.1.227 | FSW8-bin-3_CDS_2862 | -

Genes: FSW8-bin-3_CDS_2862, FSW8-bin-3_CDS_2858, FSW8-bin-3_CDS_2487, FSW8-bin-3_CDS_2303